m9-EX_glc_e7.44-EX_h2o2_e0.5-oxidative_stress_60minContext_Model (extrevaro/e-merlin): Vitamins and Cofactor Biosynthesis
Organism: Pseudomonas putida KT2440
3 reactions and 3 genes.
The model file names no subsystems; reactions are grouped by the subsystem or pathway that their identifiers have in BiGG, VMH, KEGG or MetaCyc, so a group may be only a fragment of its pathway.

1. Cob(II)yrinic acid a,c-diamide reductase
   2 Cob(II)yrinate a,c diamide + NADH => 2 Cob(I)yrinate a,c diamide + H+ + NAD+  (cytosol)
   Genes: PP_1674

2. Adenosylcobinamide-phosphate synthase, EC 6.3.1.10
   Adenosyl-cobyric acid + ATP C10H12N5O13P3 + 1-Aminopropan-2-ol => Adenosyl cobinamide + ADP C10H12N5O10P2 + H+ + Phosphate  (cytosol)
   Genes: PP_1675 and PP_1676

3. Adenosylcobinamide-phosphate synthase, EC 6.3.1.10
   Adenosyl-cobyric acid + ATP C10H12N5O13P3 + D-1-Aminopropan-2-ol O-phosphate => Adenosyl cobinamide phosphate + ADP C10H12N5O10P2 + H+ + Phosphate  (cytosol)
   Genes: PP_1675 and PP_1676

Genes: PP_1674, PP_1675, PP_1676